One subsystem of Aliivibrio_sp_A2_bc49_testmultiplegenomes (TheMEMOLab/SalmonMicrobialGenomeAtlas_SMGA), a genome-scale metabolic model of an organism or community that the file does not name: 3 reactions and 3 genes.

reaction | equation | compartment | EC | gene rule | PMID
Cytochrome c peroxidase | 2 Ferrocytochrome C + Hydrogen peroxide + 2 H+ => 2 Ferricytochrome c + 2 H2O | cytosol | 1.11.1.5 | Aliivibrio_sp._A2_bc49__testmultiplegenomes.RAST.CDS.227 | -
Inorganic Diphosphatase | H2O + Diphosphate => H+ + 2 phosphate | cytosol | 3.6.1.1 | Aliivibrio_sp._A2_bc49__testmultiplegenomes.RAST.CDS.3574 | -
Inorganic Triphosphatase | H2O + triphosphate(5-) => H+ + phosphate + Diphosphate | cytosol | 3.6.1.25 | Aliivibrio_sp._A2_bc49__testmultiplegenomes.RAST.CDS.39 | -

Genes: Aliivibrio_sp._A2_bc49__testmultiplegenomes.RAST.CDS.227, Aliivibrio_sp._A2_bc49__testmultiplegenomes.RAST.CDS.3574, Aliivibrio_sp._A2_bc49__testmultiplegenomes.RAST.CDS.39

Subsystem: Oxidative phosphorylation